Lactobacillus paracasei strain 1316.rep2_LPAR (Tjmoutinho/Lactobacillus): Cysteine and methionine metabolism
Organism: Lacticaseibacillus paracasei
9 reactions and 13 genes.
The model file names no subsystems; reactions are grouped by the subsystem or pathway that their identifiers have in BiGG, VMH, KEGG or MetaCyc, so a group may be only a fragment of its pathway.

1. acetyl-CoA:L-serine O-acetyltransferase (rxn00423_c), EC 2.3.1.30
   Acetyl-CoA + L-Serine -> CoA + O-Acetyl-L-serine  (cytosol)
   Genes: 1597_._18_._peg_._2504

2. O3-acetyl-L-serine:hydrogen-sulfide 2-amino-2-carboxyethyltransferase (rxn00649_c), EC 2.5.1.47, 2.5.1.65
   H2S + O-Acetyl-L-serine -> Acetate + L-Cysteine  (cytosol)
   Genes: 1597_._18_._peg_._594

3. L-Cysteine hydrogen-sulfide-lyase (deaminating; pyruvate-forming) (rxn00566_c), EC 4.1.99.1, 4.4.1.1, 4.4.1.28
   H2O + L-Cysteine -> NH3 + Pyruvate + H+ + H2S  (cytosol)
   Genes: (1597_._18_._peg_._1196 or 1597_._18_._peg_._2503) or 1597_._18_._peg_._2700

4. Methylthioadenosine methylthioribohydrolase (rxn01021_c), EC 3.2.2.16, 3.2.2.9
   H2O + 5-Methylthioadenosine <-> Adenine + 5-Methylthio-D-ribose  (cytosol)
   Genes: 1597_._18_._peg_._94 and 1597_._18_._peg_._94

5. S-Adenosyl-L-homocysteine homocysteinylribohydrolase (rxn00143_c), EC 3.2.2.9
   H2O + S-Adenosyl-homocysteine <-> Adenine + S-Ribosylhomocysteine  (cytosol)
   Genes: 1597_._18_._peg_._94 and 1597_._18_._peg_._94

6. 5-Methyltetrahydropteroyltri-L-glutamate:L-homocysteine S-methyltransferase (rxn03052_c), EC 2.1.1.14
   Homocysteine + 5-Methyltetrahydropteroyltri-L-glutamate <-> L-Methionine + Tetrahydropteroyltri-L-glutamate  (cytosol)
   Genes: 1597_._18_._peg_._1174

7. ATP:L-methionine S-adenosyltransferase (rxn00126_c), EC 2.5.1.6
   H2O + ATP + L-Methionine -> Phosphate + PPi + S-Adenosyl-L-methionine + H+  (cytosol)
   Genes: 1597_._18_._peg_._2196

8. 3-Mercaptolactate:NAD+ oxidoreductase (rxn02228_c), EC 1.1.1.27
   NAD + 3-Mercaptolactate <-> NADH + H+ + Mercaptopyruvate  (cytosol)
   Genes: 1597_._18_._peg_._176 or 1597_._18_._peg_._2453 or 1597_._18_._peg_._2929 or 1597_._18_._peg_._527

9. Succinyl-CoA:L-homoserine O-succinyltransferase (rxn01304_c), EC 2.3.1.46
   Succinyl-CoA + L-Homoserine -> CoA + O-Succinyl-L-homoserine  (cytosol)
   Genes: 1597_._18_._peg_._593